# C5-Branched dibasic acid metabolism - Limosilactobacillus reuteri subsp. reuteri JCM 1112
KEGG pathway lrf00660
Organism: Limosilactobacillus reuteri subsp. reuteri JCM 1112 (Prokaryotes > Bacteria > Bacilli > Limosilactobacillus)
The steps and any description are KEGG's general ones. This genome's genes are matched to them by orthology.
Class: Metabolism > Carbohydrate metabolism

[Reactions]
  Pyruvate => (S)-2-Acetolactate. (S)-2-Acetolactate + CO2 <=> 2 Pyruvate (R00226, EC 2.2.1.6). Catalysed by acetolactate synthase I/II/III large subunit: LAR_0126.
  (S)-2-Acetolactate => (R)-Acetoin. (S)-2-Acetolactate <=> (R)-Acetoin + CO2 (R02948, EC 4.1.1.5). Catalysed by acetolactate decarboxylase: LAR_0127.

[Compounds on the reference map, across all species]
Pyruvate; Acetyl-CoA; L-Glutamate; 2-Oxoglutarate; Acetate; Glyoxylate; Propanoyl-CoA; 2-Oxobutanoate; cis-Aconitate; Itaconate; Itaconyl-CoA; 4-Methylene-L-glutamate; (R)-Acetoin; (3S)-Citramalyl-CoA; 4-Methylene-L-glutamine; Mesaconate; 2-Methylmaleate; trans-Aconitate; (R)-2-Methylmalate; (S)-2-Methylmalate; 2-Hydroxyglutarate; Propanoyl phosphate; L-threo-3-Methylaspartate; (S)-2-Acetolactate; L-erythro-3-Methylmalyl-CoA; 2-Methylfumaryl-CoA; L-threo-3-Methylmalate; Methyloxaloacetate; D-threo-3-Methylmalate; D-erythro-3-Methylmalate; Parapyruvate; 4-Hydroxy-4-methylglutamate; 4-Methylene-2-oxoglutarate; 4-Methyl-L-glutamate; 2-Hydroxyparaconate

[Related pathways]
  Glycolysis / Gluconeogenesis; Citrate cycle (TCA cycle); Alanine, aspartate and glutamate metabolism; Valine, leucine and isoleucine biosynthesis; Pyruvate metabolism; Propanoate metabolism; Nicotinate and nicotinamide metabolism
